Reactions with no subsystem in Saccharomyces cerevisiae S288C
Subsystem of OptFlux repository model iMM904, a genome-scale metabolic model of Saccharomyces cerevisiae S288C. It holds 1 reaction.

1. biomass_SC5_notrace
   1.1348 1 3 beta D Glucan + 0.4588 L Alanine + 0.046 AMP + 0.1607 L Arginine + 0.1017 L Asparagine + 0.2975 L Aspartate + 59.276 ATP + 0.0447 CMP + 0.0066 L Cysteine + 0.0036 dAMP + 0.0024 dCMP + 0.0024 dGMP + 0.0036 dTMP + 0.0007 Ergosterol + 0.1054 L Glutamine + 0.3018 L Glutamate + 0.2904 Glycine + 0.5185 glycogen + 0.046 GMP + 59.276 H2O + 0.0663 L Histidine + 0.1927 L Isoleucine + 0.2964 L Leucine + 0.2862 L Lysine + 0.8079 Mannan + 0.0507 L Methionine + 6e-06 Phosphatidate yeast specific + 6e-05 Phosphatidylcholine yeast specific + 4.5e-05 phosphatidylethanolamine yeast specific + 0.1339 L Phenylalanine + 0.1647 L Proline + 1.7e-05 phosphatidylserine yeast specific + 5.3e-05 phosphatidyl 1D myo inositol yeast specific + 0.00099 Riboflavin + 0.1854 L Serine + 0.02 Sulfate + 0.1914 L Threonine + 0.0234 Trehalose + 6.6e-05 triglyceride yeast specific + 0.0284 L Tryptophan + 0.102 L Tyrosine + 0.0599 UMP + 0.2646 L Valine + 0.0015 zymosterol → 59.276 ADP + 58.7 H + 59.305 Phosphate  (cytosol)